One subsystem of AGORA2 Ruminococcaceae nov ERR1022317, a genome-scale metabolic model of Ruminococcaceae nov ERR1022317, version 2.01: 4 reactions and 5 genes.

- ATP + D-Galactose -> ADP + D-galactopyranose 1-phosphate + proton in the cytosol. Galactokinase (EC 2.7.1.6), encoded by ERR1022317.contigs.RAST.CDS.886.
- D-galactopyranose 1-phosphate + proton + UTP <-> Diphosphate + UDP-D-galactose(2-) in the cytosol. Galactose-1-Phosphate Uridylyltransferase (EC 2.7.7.10, 2.7.7.64), encoded by ERR1022317.contigs.RAST.CDS.884.
- UDPglucose <-> UDP-D-galactose(2-) in the cytosol. UDPglucose 4-Epimerase (EC 5.1.3.2), encoded by ERR1022317.contigs.RAST.CDS.197 or ERR1022317.contigs.RAST.CDS.885.
- D-Glucose 1-phosphate + proton + UTP <-> Diphosphate + UDPglucose in the cytosol. UTP-Glucose-1-Phosphate Uridylyltransferase (EC 2.7.7.9), encoded by ERR1022317.contigs.RAST.CDS.931.

Genes: ERR1022317.contigs.RAST.CDS.886, ERR1022317.contigs.RAST.CDS.884, ERR1022317.contigs.RAST.CDS.931, ERR1022317.contigs.RAST.CDS.197, ERR1022317.contigs.RAST.CDS.885

Subsystem: Galactose metabolism